Purine and Pyrimidine Biosynthesis in Bifidobacterium longum DJO10A
Subsystem of Bifidobacterium longum DJO10A (maitevs/proyecto_redes), a genome-scale metabolic model of Bifidobacterium longum DJO10A. It holds 22 reactions and 27 genes.
The model file names no subsystems; reactions are grouped by the subsystem or pathway that their identifiers have in BiGG, VMH, KEGG or MetaCyc, so a group may be only a fragment of its pathway.

reaction | equation | compartment | EC | gene rule | PMID
GART: GAR transformylase-T | ATP-energy + Formate + N1-(5-Phospho-D-ribosyl)glycinamide → ADP + N2-Formyl-N1-(5-phospho-D-ribosyl)glycinamide + H+ + phosphate | cytosol | 2.1.2, 2.1.2.- | 6666666_58915_peg_896 | -
PRFGS: Phosphoribosylformylglycinamidine Synthase | H2O + ATP-energy + L-glutamine + N2-Formyl-N1-(5-phospho-D-ribosyl)glycinamide → 2 H+ + ADP + phosphate + L-glutamate + 2-(Formamido)-N1-(5-phospho-D-ribosyl)acetamidine | cytosol | 6.3.5.3 | 6666666_58915_peg_899 | -
PRAIS: Phosphoribosylaminoimidazole synthase | ATP-energy + 2-(Formamido)-N1-(5-phospho-D-ribosyl)acetamidine → ADP + phosphate + 5-amino-1-(5-phospho-D-ribosyl)imidazole | cytosol | 6.3.3.1 | 6666666_58915_peg_917 | -
ADSS: Adenylosuccinate Synthase | L-aspartate + GTP + IMP → N6-(1,2-Dicarboxyethyl)-AMP + GDP + 2 H+ + phosphate | cytosol | 6.3.4.4 | 6666666_58915_peg_1393 | -
ADSL1r: Adenylsuccinate lyase | N6-(1,2-Dicarboxyethyl)-AMP ⇌ AMP + Fumarate | cytosol | 4.3.2.2 | 6666666_58915_peg_2036 | -
ADSL2r: Adenylosuccinate lyase | (S)-2-[5-Amino-1-(5-phospho-D-ribosyl)imidazole-4-carboxamido]succinate ⇌ 5-Amino-1-(5-Phospho-D-ribosyl)imidazole-4-carboxamide + Fumarate | cytosol | 4.3.2.2 | 6666666_58915_peg_2036 | -
AICART: Phosphoribosylaminoimidazolecarboxamide Formyltransferase | 10-Formyltetrahydrofolate + 5-Amino-1-(5-Phospho-D-ribosyl)imidazole-4-carboxamide ⇌ 5-Formamido-1-(5-phospho-D-ribosyl)imidazole-4-carboxamide + 5,6,7,8-Tetrahydrofolate | cytosol | 2.1.2.3 | 6666666_58915_peg_485 | -
IMPC: IMP Cyclohydrolase | H2O + IMP ⇌ 5-Formamido-1-(5-phospho-D-ribosyl)imidazole-4-carboxamide | cytosol | 2.1.2.3, 3.5.4.10 | 6666666_58915_peg_485 | -
DHORDfum: Fumarate dependent DHORD | (S)-dihydroorotate + Fumarate → Orotate + Succinate | cytosol | 1.3.98.1 | 6666666_58915_peg_1654 or 6666666_58915_peg_1015 | -
ASPCT: Aspartate carbamoyltransferase | L-aspartate + Carbamoyl phosphate → N-Carbamoyl-L-aspartate + H+ + phosphate | cytosol | 2.1.3.2 | 205913_11_peg_243 | -
DHORTS: Dihydroorotase | (S)-dihydroorotate + H2O ⇌ N-Carbamoyl-L-aspartate + H+ | cytosol | 3.5.2.3 | 6666666_58915_peg_560 | -
CTPS2: CTP Synthase (Glutamine) | ATP-energy + L-glutamine + H2O + UTP → ADP + CTP + L-glutamate + 2 H+ + phosphate | cytosol | 6.3.4.2 | 6666666_58915_peg_641 | -
DHORD2: Dihydoorotic acid dehydrogenase (quinone8) | (S)-dihydroorotate + Ubiquinone-8 → Orotate + Ubiquinol-8 | cytosol | - | 6666666_58915_peg_1015 or 6666666_58915_peg_1654 or (6666666_58915_peg_558 and 6666666_58915_peg_557) | -
DHORD5: Dihydroorotic acid (menaquinone-8) | (S)-dihydroorotate + Menaquinone 8 → Menaquinol 8 + Orotate | cytosol | - | 205913_11_peg_247 and 6666666_58915_peg_557 | -
DHORDi: (S)-Dihydroorotateoxygen oxidoreductase | (S)-dihydroorotate + O2 → Hydrogen peroxide + Orotate | cytosol | 1.3.99.11 | 6666666_58915_peg_1015 or 6666666_58915_peg_1654 or (6666666_58915_peg_558 and 6666666_58915_peg_557) | -
IMPD: IMP Dehydrogenase | H2O + IMP + NAD+ → H+ + NADH + Xanthosine 5-phosphate | cytosol | 1.1.1.205 | 205913_11_peg_1981 or 205913_11_peg_65 or 6666666_58915_peg_1957 | -
GMPS2: GMP Synthase | ATP-energy + L-glutamine + H2O + Xanthosine 5-phosphate → AMP + L-glutamate + GMP + 2 H+ + Diphosphate | cytosol | 6.3.5.2 | 6666666_58915_peg_739 | -
GK2: Guanylate kinase (GMPdATP) | DATP + GMP ⇌ DADP + GDP | cytosol | 2.7.4.8 | 6666666_58915_peg_108 | -
OMPDC: Orotidine-5'-Phosphate Decarboxylase | H+ + Orotidine 5-phosphate → CO2 + UMP | cytosol | 4.1.1.23 | 6666666_58915_peg_107 or 6666666_58915_peg_559 | -
YUMPS: Pseudouridylate synthase | Alpha-D-ribose 5-phosphate + Uracil ⇌ H2O + Pseudouridine 5-phosphate | cytosol | - | (6666666_58915_peg_1796 and 6666666_58915_peg_1806) or (6666666_58915_peg_166 and 6666666_58915_peg_487) | -
GLUPRT: Glutamine Phosphoribosyldiphosphate Amidotransferase | L-glutamine + H2O + 5-Phospho-alpha-D-ribose 1-diphosphate → L-glutamate + Diphosphate + 5-Phospho-beta-D-ribosylamine | cytosol | 2.4.2.14 | 6666666_58915_peg_916 | -
PRASCSi: Phosphoribosylaminoimidazolesuccinocarboxamide synthase | 5-amino-1-(5-phospho-D-ribosyl)imidazole-4-carboxylate + L-aspartate + ATP-energy → (S)-2-[5-Amino-1-(5-phospho-D-ribosyl)imidazole-4-carboxamido]succinate + ADP + H+ + phosphate | cytosol | 6.3.2.6 | 6666666_58915_peg_898 | -